A KEGG organism pathway
Organism: Mycolicibacterium neoaurum VKM Ac-1815D (Prokaryotes > Bacteria > Actinomycetota > Mycolicibacterium)
The steps and any description are KEGG's general ones. This genome's genes are matched to them by orthology.

## Genes
  D174_02390: single-stranded DNA-binding protein [K03111]
  D174_19610: single-stranded DNA-binding protein [K03111]
  D174_02165: recombinase RecF [K03629]
  D174_18710: DNA repair protein RecO [K03584]
  D174_25700: recombinase RecR [K06187]
  D174_11825: recombinase RecA [K03553]
  D174_17465: DNA polymerase I [K02335; EC 2.7.7.7]
  D174_12525: ATP-dependent DNA helicase RuvA [K03550]
  D174_12530: ATP-dependent DNA helicase RuvB [K03551; EC 5.6.2.4]
  D174_12520: Holliday junction resolvase [K01159; EC 3.1.21.10]
  D174_10770: ATP-dependent DNA helicase RecG [K03655; EC 5.6.2.4]
  D174_06175: exodeoxyribonuclease V subunit beta [K03582; EC 3.1.11.5]
  D174_06180: exodeoxyribonuclease V subunit gamma [K03583; EC 3.1.11.5]
  D174_06170: exodeoxyribonuclease V subunit alpha [K03581; EC 3.1.11.5]
  D174_13670: DNA polymerase III subunit alpha [K02337; EC 2.7.7.7]
  D174_02175: DNA polymerase III subunit beta [K02338; EC 2.7.7.7]
  D174_25730: DNA polymerase III subunit gamma/tau [K02343; EC 2.7.7.7]
  D174_19025: hypothetical protein [K02340; EC 2.7.7.7]
  D174_25225: DNA polymerase III subunit delta' [K02341; EC 2.7.7.7]
  D174_25685: DNA polymerase III subunit epsilon [K02342; EC 2.7.7.7]
  D174_13005: primosome assembly protein PriA [K04066; EC 5.6.2.4]

This pathway is Homologous recombination - Mycolicibacterium neoaurum VKM Ac-1815D.
KEGG pathway mne03440
Class: Genetic Information Processing > Replication and repair
